Amino Acid Metabolism in an organism or community that the file does not name
Subsystem of SRR9221913.asm1 (Gibbons-Lab/2021_microbiome_course_data), a genome-scale metabolic model of an organism or community that the file does not name. It holds 48 reactions and 22 genes.
The model file names no subsystems; reactions are grouped by the subsystem or pathway that their identifiers have in BiGG, VMH, KEGG or MetaCyc, so a group may be only a fragment of its pathway.

1. 2-Acetolactate methylmutase
   (S)-2-Acetolactate -> 2-Oxo-3-hydroxyisovalerate  (cytosol)
   Genes: k141_0_87

2. (R)-2,3-Dihydroxy-3-methylbutanoate:NADP+ oxidoreductase
   (R)-2,3-Dihydroxy-3-methylbutanoate + NADP+ <-> 2-Oxo-3-hydroxyisovalerate + H+ + NADPH  (cytosol)
   Genes: k141_0_87

3. 2 methylbutanal dehydrogenase acid forming
   2 methylbutyraldehyde + H2O + NAD+ <-> 2 methyl butanoic acid + 2 H+ + NADH  (cytosol)

4. Acetolactate synthase, EC 2.2.1.6
   (S)-2-Acetolactate + Thiamine diphosphate <-> Hydroxy ethyl Thiamin diphosphate + Pyruvate  (cytosol)
   Genes: k141_0_91

5. O3-Acetyl-L-serine acetate-lyase (adding hydrogen sulfide)
   O-Acetyl-L-serine + Reduced thioredoxin + Thiosulfate -> Acetate + L-Cysteine + Sulfite + Oxidized thioredoxin + H+  (cytosol)
   Genes: k141_52_5

6. Aspartate transaminase
   2-Oxoglutarate + L-Cysteine -> L-Glutamate + Mercaptopyruvate  (cytosol)
   Genes: k141_58_357

7. Aminopeptidase
   Ala L glu L + H2O <-> L-Alanine + L-Glutamate  (cytosol)
   Genes: k141_58_316

8. Aminopeptidase
   Ala-Gln + H2O <-> L-Alanine + L-Glutamine  (cytosol)
   Genes: k141_58_316

9. Aminopeptidase
   Ala L asp L + H2O <-> L-Alanine + L-Aspartate  (cytosol)
   Genes: k141_58_316

10. Aminopeptidase
   H2O + H+ + Met L ala L C8H16N2O3S <-> L-Alanine + L-Methionine  (cytosol)
   Genes: k141_58_316

11. Aminopeptidase
   Ala-L-Thr-L + H2O <-> L-Alanine + L-Threonine  (cytosol)
   Genes: k141_58_316

12. Aminopeptidase
   L-alanylglycine + H2O <-> L-Alanine + Glycine  (cytosol)
   Genes: k141_58_316

13. Aminopeptidase
   Ala-Leu + H2O <-> L-Alanine + L-Leucine  (cytosol)
   Genes: k141_58_316

14. Aminopeptidase
   Ala-His + H2O <-> L-Alanine + L-Histidine  (cytosol)
   Genes: k141_58_316

15. Gly-Leu aminopeptidase
   Gly-Leu + H2O <-> Glycine + L-Leucine + H+  (cytosol)
   Genes: k141_58_316

16. Aminopeptidase
   Gly asn L + H2O <-> L-Asparagine + Glycine  (cytosol)
   Genes: k141_58_316

17. Aminopeptidase
   Gly asp L + H2O <-> L-Aspartate + Glycine  (cytosol)
   Genes: k141_58_316

18. Argininosuccinate synthase, reversible
   L-Aspartate + ATP + L-Citrulline -> AMP + N(omega)-(L-Arginino)succinate + Diphosphate + H+  (cytosol)
   Genes: k141_49_45

19. L-Aspartate 2-oxoglutarate aminotransferase
   L-Arogenate + Oxaloacetate <-> L-Aspartate + Prephenate + H+  (cytosol)
   Genes: k141_53_65

20. Aminopeptidase
   Gly-Gln + H2O <-> L-Glutamine + Glycine  (cytosol)
   Genes: k141_58_316

21. Carbamoyl-phosphate synthase (glutamine-hydrolysing)
   2 ATP + L-Glutamine + H2O + Bicarbonate -> 2 ADP + Carbamoyl phosphate + L-Glutamate + 2 H+ + Phosphate  (cytosol)
   Genes: k141_19_50 and k141_19_51

22. Ornithine carbamoyltransferase
   Carbamoyl phosphate + Ornithine <-> L-Citrulline + H+ + Phosphate  (cytosol)
   Genes: k141_49_44

23. Aminopeptidase
   Gly glu L + H2O <-> L-Glutamate + Glycine  (cytosol)
   Genes: k141_58_316

24. Ornithine transacetylase, EC 2.3.1.35
   N2-Acetyl-L-ornithine + L-Glutamate <-> N-Acetyl-L-glutamate + Ornithine  (cytosol)
   Genes: k141_49_41
   Rhea 15349, 15350; KEGG R02282; MetaNetX MNXR102221

25. Aminopeptidase
   Gly-Met + H2O <-> Glycine + L-Methionine  (cytosol)
   Genes: k141_58_316

26. Gly-Cys aminopeptidase
   Gly-Cys + H2O <-> L-Cysteine + Glycine + H+  (cytosol)
   Genes: k141_58_316

27. Gly-Phe aminopeptidase
   Gly-Phe + H2O <-> Glycine + L-Phenylalanine + H+  (cytosol)
   Genes: k141_58_316

28. Gly-Try aminopeptidase
   Gly-Tyr + H2O <-> Glycine + L-Tyrosine + H+  (cytosol)
   Genes: k141_58_316

29. Pyridoxal-5-phosphate synthase
   Glyceraldehyde 3-phosphate + L-Glutamine + Alpha-D-Ribose 5-phosphate -> L-Glutamate + 3 H2O + H+ + Phosphate + Pyridoxal 5'-phosphate  (cytosol)
   Genes: k141_52_48 and k141_52_49
   MetaNetX MNXR103011

30. Pyridoxal-5-phosphate synthase
   Glyceraldehyde 3-phosphate + L-Glutamine + D-Ribulose 5-phosphate -> L-Glutamate + 3 H2O + H+ + Phosphate + Pyridoxal 5'-phosphate  (cytosol)
   Genes: k141_52_48 and k141_52_49

31. Phospho-threonine phosphatase
   H2O + L-Threonine O-3-phosphate <-> Phosphate + L-Threonine  (cytosol)
   Genes: k141_58_432

32. Aminopeptidase
   Gly pro L C7H12N2O3 + H2O -> Glycine + H+ + L-Proline  (cytosol)
   Genes: k141_58_316

33. Aminopeptidase
   H2O + Proline-histidine-glutamine tripeptide -> L-Glutamate + L-Histidine + L-Proline  (cytosol)
   Genes: k141_58_316

34. Aminopeptidase
   H2O + Lysine-glutamine-glycine tripeptide -> L-Glutamate + Glycine + L-Lysine  (cytosol)
   Genes: k141_58_316

35. Aminopeptidase
   Glycine-glycine-glutamine tripeptide + H2O -> L-Glutamine + 2 Glycine  (cytosol)
   Genes: k141_58_316

36. Aminopeptidase
   H2O + Serine-glutamine-glycine tripeptide -> L-Glutamate + Glycine + L-Serine  (cytosol)
   Genes: k141_58_316

37. Aspartate-semialdehyde dehydrogenase
   4-Phospho-L-aspartate + NADPH + H+ <-> L-Aspartate 4-semialdehyde + NADP+ + Phosphate  (cytosol)
   Genes: k141_58_534

38. 3-deoxy-D-arabino-heptulosonate 7-phosphate synthetase
   D-Erythrose 4-phosphate + H2O + Phosphoenolpyruvate -> 2-Dehydro-3-deoxy-D-arabino-heptonate 7-phosphate + Phosphate  (cytosol)
   Genes: k141_0_68

39. 3-dehydroquinate synthase
   2-Dehydro-3-deoxy-D-arabino-heptonate 7-phosphate -> 3-Dehydroquinate + Phosphate  (cytosol)
   Genes: k141_0_70

40. Homoserine kinase
   ATP + L-Homoserine -> ADP + O-Phospho-L-homoserine + H+  (cytosol)
   Genes: k141_58_491

41. 3-isopropylmalate dehydrogenase
   3-Carboxy-2-hydroxy-4-methylpentanoate + NAD+ -> (2S)-2-isopropyl-3-oxosuccinate + H+ + NADH  (cytosol)
   Genes: k141_0_90

42. (2S)-2-isopropyl-3-oxosuccinate decarboxylation (spontaneous)
   (2S)-2-isopropyl-3-oxosuccinate + H+ -> 4-Methyl-2-oxopentanoate + CO2  (cytosol)

43. LL-diaminopimelate aminotransferase, EC 2.6.1.83
   LL-2,6-Diaminoheptanedioate + 2-Oxoglutarate -> L-Glutamate + H2O + H+ + 2,3,4,5-Tetrahydrodipicolinate  (cytosol)
   Genes: k141_42_39
   Rhea 23988, 23989; KEGG R07613; MetaNetX MNXR97144

44. L-Histidinol NAD oxidoreductase
   L-Histidinol + NAD+ -> H+ + L-Histidinal + NADH  (cytosol)
   Genes: k141_53_64

45. L-Histidinal NAD oxidoreductase
   H2O + L-Histidinal + NAD+ -> 2 H+ + L-Histidine + NADH  (cytosol)
   Genes: k141_53_64

46. 5-methyltetrahydropteroyltriglutamate methyltransferase
   S-Adenosyl-L-homocysteine + H+ + 5 Methyltetrahydropteroyltri L glutamate C25H36N8O12 <-> S-Adenosyl-L-methionine + Tetrahydropteroyltri L glutamate C24H34N8O12  (cytosol)

47. 2 oxobutanoyl coa phosphotransacetylation
   2-Methylbutanoyl-CoA + Phosphate -> 2 methylbutanoyl p + CoA  (cytosol)

48. 2 methylbutanoyl p acyl kinase
   2 methylbutanoyl p + ADP -> 2 methyl butanoic acid + ATP  (cytosol)
   Genes: k141_58_116